One subsystem of Path2Models BMID000000141706, a genome-scale metabolic model of Midichloria mitochondrii (strain IricVA): 15 reactions and 17 genes.
The model assigns no subsystems; reactions are grouped by the KEGG pathway of their KEGG reaction, so a group may be only a fragment of its pathway. Arrows are two-way because the pipeline did not curate directions.

reaction | equation | compartment | EC | gene rule | PMID
D-mannose 6-phosphate 1,6-phosphomutase | alpha-D-mannose 1-phosphate(2-) <-> D-mannopyranose 6-phosphate(2-) | intracellular | 5.4.2.8 | midi_00959 or MetaCyc_GI3H_958_MONOMER | -
D-mannose-6-phosphate aldose-ketose-isomerase | beta-D-fructofuranose 6-phosphate(2-) <-> D-mannopyranose 6-phosphate(2-) | intracellular | 5.3.1.8 | - | -
Phosphoenolpyruvate:UDP-N-acetyl-D-glucosamine 1-carboxyvinyl-transferase | UDP-N-acetyl-alpha-D-glucosamine(2-) + phosphoenolpyruvate <-> UDP-N-acetyl-3-O-(1-carboxylatovinyl)-alpha-D-glucosamine + phosphate | intracellular | 2.5.1.7 | midi_01110 or MetaCyc_GI3H_1109_MONOMER | -
UDP-N-acetylmuramate:NADP+ oxidoreductase | H(+) + NADH(2-) + UDP-N-acetyl-3-O-(1-carboxylatovinyl)-alpha-D-glucosamine <-> UDP-N-acetyl-alpha-D-muramate + NAD(+) | intracellular | 1.1.1.158 | midi_00746 | -
UDP-N-acetylmuramate:NADP+ oxidoreductase | H(+) + UDP-N-acetyl-3-O-(1-carboxylatovinyl)-alpha-D-glucosamine + NADPH <-> NADP(+) + UDP-N-acetyl-alpha-D-muramate | intracellular | 1.1.1.158 | midi_00746 or MetaCyc_GI3H_745_MONOMER | -
chitobiose N-acetylglucosaminohydrolase | N,N'-diacetylchitobiose + H2O <-> 2 N-acetyl-D-glucosamine | intracellular | 3.2.1.52 | midi_00527 | -
GTP:alpha-D-mannose-1-phosphate guanylyltransferase | H(+) + GTP + alpha-D-mannose 1-phosphate(2-) <-> diphosphate(3-) + GDP-alpha-D-mannose | intracellular | 2.7.7.13 | - | -
UTP:alpha-D-glucose-1-phosphate uridylyltransferase | H(+) + diphosphate(3-) + UDP-D-glucose(2-) <-> H(+) + UTP (3-) + alpha-D-glucose 1-phosphate(2-) | intracellular | 2.7.7.9 | midi_00749 or MetaCyc_GI3H_748_MONOMER | -
UTP:N-acetyl-alpha-D-glucosamine-1-phosphate uridylyltransferase | H(+) + diphosphate(3-) + UDP-N-acetyl-alpha-D-glucosamine(2-) <-> H(+) + UTP (3-) + N-acetyl-alpha-D-glucosamine 1-phosphate(2-) | intracellular | 2.7.7.23 | midi_00816 or MetaCyc_GI3H_815_MONOMER | -
Acetyl-CoA:D-glucosamine-1-phosphate N-acetyltransferase | H(+) + CoA + N-acetyl-alpha-D-glucosamine 1-phosphate(2-) <-> acetyl-CoA(4-) + alpha-D-glucosamine 1-phosphate(1-) | intracellular | 2.3.1.157 | midi_00816 or MetaCyc_GI3H_815_MONOMER | -
D-Glucosamine 1-phosphate 1,6-phosphomutase | alpha-D-glucosamine 1-phosphate(1-) <-> 2-ammonio-2-deoxy-D-glucopyranose 6-phosphate(1-) | intracellular | 5.4.2.10, 5.4.2.2 | midi_00748 or MetaCyc_GI3H_747_MONOMER | -
L-glutamine:D-fructose-6-phosphate isomerase (deaminating) | L-glutamine zwitterion + beta-D-fructofuranose 6-phosphate(2-) <-> 2-ammonio-2-deoxy-D-glucopyranose 6-phosphate(1-) + L-glutamate | intracellular | 2.6.1.16 | midi_00627 or MetaCyc_GI3H_627_MONOMER | -
D-glucosamine-6-phosphate aminohydrolase (ketol isomerizing) | H2O + 2-ammonio-2-deoxy-D-glucopyranose 6-phosphate(1-) <-> NH4(+) + beta-D-fructofuranose 6-phosphate(2-) | intracellular | 3.5.99.6 | midi_00627 | -
alpha-D-Glucose 6-phosphate ketol-isomerase | beta-D-fructofuranose 6-phosphate(2-) <-> alpha-D-glucose 6-phosphate(2-) | intracellular | 5.3.1.9 | midi_00765 or MetaCyc_GI3H_764_MONOMER | -
N-acetylmuramate 6-phosphate hydro-lyase (N-acetyl-D-glucosamine 6-phosphate forming) | (R)-lactate + N-acetyl-D-glucosamine 6-phosphate <-> N-acetyl-beta-muramate 6-phosphate + H2O | intracellular | 4.2.1.126 | - | -

Subsystem: Amino sugar and nucleotide sugar metabolism